AGORA2 Escherichia coli 900105 10e: Glutathione metabolism
Organism: Escherichia coli 900105 10e
11 reactions and 24 genes.

1. Alanyl Aminopeptidase (Cys-Gly) (AMPTASECG), EC 3.4.11.1, 3.4.11.2, 3.4.11.23, 3.4.13.-, 3.4.13.18
   L-cysteinylglycine + H2O => L-cysteine + Glycine  (cytosol)
   Genes: (EC900105_RS20400 or WP_001018204.1) or EC900105_RS10025 or EC900105_RS01190 or EC900105_RS22290 or EC900105_RS04050 or EC900105_RS22800 or (WP_000133582.1 or EC900105_RS02040) or (EC900105_RS21630 or EC900105_RS22800)

2. Gamma-Glutamylcysteine Synthetase (GLUCYS), EC 6.3.2.2
   ATP + L-cysteine + L-glutamate => ADP + gamma-L-Glutamyl-L-cysteine + H+ + phosphate  (cytosol)
   Genes: EC900105_RS12195 or WP_001130616.1 or WP_000611802.1

3. Glutathione Synthetase (GTHS), EC 6.3.2.3
   ATP + gamma-L-Glutamyl-L-cysteine + Glycine => ADP + Reduced glutathione + H+ + phosphate  (cytosol)
   Genes: EC900105_RS13620 or WP_000593273.1

4. Glutathione: 15-HPETE oxidoreductase (GOR)
   15(S)-HPETE(1-) + 2 Reduced glutathione <=> Oxidized glutathione + H2O + (15S)-15-Hydroxy-5,8,11-cis-13-trans-eicosatetraenoate  (cytosol)
   Genes: EC900105_RS06030 or WP_001154187.1

5. glutathione disulfide reductase (GTHRD), EC 1.8.1.7
   2 Reduced glutathione + NADP+ <=> Oxidized glutathione + H+ + NADPH  (cytosol)
   Genes: WP_000160808.1 or EC900105_RS16280

6. Glutathione Peroxidase (GTHP), EC 1.11.1.9
   2 Reduced glutathione + Hydrogen peroxide => Oxidized glutathione + 2 H2O  (cytosol)
   Genes: (EC900105_RS06030 or WP_001154187.1) or (EC900105_RS06030 or WP_001154187.1)

7. 5-Oxoproline Amidohydrolase (ATP-Hydrolysing) (Ir) (OPAHir), EC 3.5.2.9
   5-oxoprolinate + ATP + 2 H2O => ADP + L-glutamate + H+ + phosphate  (cytosol)
   Genes: EC900105_RS13575 or WP_000105566.1

8. (5-Glutamyl)-peptide:amino-acid 5-glutamyltransferase (5GLUP5T1), EC 2.3.2.2
   L-3-Cyanoalanine + L-glutamate + H+ <=> gamma-Glutamyl-beta-cyanoalanine + H2O  (cytosol)
   Genes: WP_000595084.1 or EC900105_RS16020

9. (5-Glutamyl)-peptide:amino-acid 5-glutamyltransferase (5GLUP5T2), EC 2.3.2.2
   L-3-Cyanoalanine + L-glutamate + 2 H+ => gamma-Glutamyl-3-aminopropiononitrile + CO2 + H2O  (cytosol)
   Genes: EC900105_RS16020 or WP_000595084.1

10. Gamma-glutamyltransferase (GGTA), EC 2.3.2.2
   L-cysteinylglycine + L-glutamate => Reduced glutathione + H2O  (cytosol)
   Genes: WP_000595084.1 or EC900105_RS16020

11. trypanothione:hydroperoxide oxidoreductase (TPTHOR)
   N1,N8-Bis(glutathionyl)spermidine + Hydroperoxide <=> H2O + ROH + Trypanothione disulfide  (cytosol)
   Genes: WP_001068682.1